Path2Models BMID000000140343: Glyoxylate and dicarboxylate metabolism
Organism: Haemophilus influenzae (strain PittGG)
20 reactions and 24 genes.
The model assigns no subsystems; reactions are grouped by the KEGG pathway of their KEGG reaction, so a group may be only a fragment of its pathway. Arrows are two-way because the pipeline did not curate directions.

1. Acetyl-CoA:acetyl-CoA C-acetyltransferase, EC 2.3.1.16, 2.3.1.9
   CoA + acetoacetyl-CoA(4-) <-> 2 acetyl-CoA(4-)  (intracellular)
   Genes: CGSHiGG_07350
   KEGG R00238

2. acetyl-CoA:oxaloacetate C-acetyltransferase (thioester-hydrolysing), EC 2.3.3.1, 2.3.3.3, 4.1.3.7
   H2O + acetyl-CoA(4-) + oxaloacetate <-> H(+) + CoA + citrate  (intracellular)
   Genes: CGSHiGG_02600 or CGSHiGG_02605
   KEGG R00351

3. citrate hydro-lyase (cis-aconitate-forming), EC 4.2.1.3, 4.2.1.4
   H2O + cis-aconitate(3-) <-> citrate  (intracellular)
   KEGG R01325

4. L-Glutamate:ammonia ligase (ADP-forming), EC 6.3.1.2
   H(+) + L-glutamine zwitterion + ADP + phosphate <-> NH4(+) + ATP + L-glutamate  (intracellular)
   Genes: CGSHiGG_07850 or MetaCyc_GJA4_1385_MONOMER
   KEGG R00253

5. glycine synthase, EC 1.4.4.2, 1.8.1.4, 2.1.2.10
   glycine + (6S)-5,6,7,8-tetrahydrofolate + NAD(+) <-> NADH(2-) + CO(2) + NH4(+) + (6R)-5,10-methylenetetrahydrofolate  (intracellular)
   Genes: MetaCyc_GJA4_305_MONOMER
   KEGG R01221

6. Formate:NAD+ oxidoreductase, EC 1.2.1.2
   formate + NAD(+) <-> NADH(2-) + CO(2)  (intracellular)
   Genes: CGSHiGG_02490 or CGSHiGG_02495 or CGSHiGG_02500
   KEGG R00519

7. (S)-malate:NAD+ oxidoreductase, EC 1.1.1.299, 1.1.1.37, 1.1.1.38
   H(+) + NADH(2-) + oxaloacetate <-> NAD(+) + (S)-malate  (intracellular)
   Genes: CGSHiGG_09775 or MetaCyc_GJA4_1695_MONOMER
   KEGG R00342

8. D-Glycerate:NAD+ 2-oxidoreductase, EC 1.1.1.26, 1.1.1.29, 1.1.1.79, 1.1.1.81
   H(+) + NADH(2-) + 3-hydroxypyruvate <-> D-glycerate + NAD(+)  (intracellular)
   Genes: CGSHiGG_00175 or MetaCyc_GJA4_32_MONOMER or MetaCyc_GJA4_33_MONOMER
   KEGG R01388

9. D-Glycerate:NADP+ 2-oxidoreductase, EC 1.1.1.79, 1.1.1.81, 1.1.1.92
   H(+) + 3-hydroxypyruvate + NADPH <-> D-glycerate + NADP(+)  (intracellular)
   Genes: CGSHiGG_00175
   KEGG R01392

10. glycolate:NADP+ oxidoreductase, EC 1.1.1.26, 1.1.1.79
   H(+) + NADPH + glyoxylate <-> glycolate + NADP(+)  (intracellular)
   Genes: CGSHiGG_00175
   KEGG R00465

11. 2-Phosphoglycolate phosphohydrolase, EC 3.1.3.18
   H2O + 2-phosphonatoglycolate(3-) <-> glycolate + phosphate  (intracellular)
   Genes: CGSHiGG_06100
   KEGG R01334

12. Glycolate:NAD+ oxidoreductase, EC 1.1.1.26, 1.1.1.29, 1.1.1.79
   H(+) + NADH(2-) + glyoxylate <-> glycolate + NAD(+)  (intracellular)
   Genes: CGSHiGG_00175
   KEGG R00717

13. Glycolate:oxygen 2-oxidoreductase, EC 1.1.3.-, 1.1.3.15
   hydrogen peroxide + glyoxylate <-> glycolate + dioxygen  (intracellular)
   Genes: CGSHiGG_00175
   KEGG R00475

14. glycolate:acceptor 2-oxidoreductase, EC 1.1.99.14
   AH2 + glyoxylate <-> glycolate + an oxidized electron acceptor  (intracellular)
   Genes: CGSHiGG_00175
   KEGG R00476

15. hydrogen-peroxide:hydrogen-peroxide oxidoreductase, EC 1.11.1.21, 1.11.1.6
   2 H2O + dioxygen <-> 2 hydrogen peroxide  (intracellular)
   Genes: CGSHiGG_08205 or MetaCyc_GJA4_1441_MONOMER
   KEGG R00009

16. 5,10-Methylenetetrahydrofolate:glycine hydroxymethyltransferase, EC 2.1.2.1
   (6R)-5,10-methylenetetrahydrofolate + H2O + glycine <-> L-serine + (6S)-5,6,7,8-tetrahydrofolate  (intracellular)
   Genes: CGSHiGG_07995 or MetaCyc_GJA4_1405_MONOMER
   KEGG R00945

17. L-Serine:glyoxylate aminotransferase, EC 2.6.1.45
   L-serine + glyoxylate <-> glycine + 3-hydroxypyruvate  (intracellular)
   Genes: CGSHiGG_07995
   KEGG R00588

18. hydroxypyruvate aldose-ketose-isomerase, EC 5.3.1.22
   3-hydroxypyruvate <-> 2-hydroxy-3-oxopropanoate  (intracellular)
   Genes: CGSHiGG_08675
   KEGG R01394

19. 10-Formyltetrahydrofolate amidohydrolase, EC 3.5.1.10
   H2O + 10-formyltetrahydrofolate(2-) <-> H(+) + formate + (6S)-5,6,7,8-tetrahydrofolate  (intracellular)
   Genes: CGSHiGG_10175 or MetaCyc_GJA4_1760_MONOMER or MetaCyc_GJA4_1762_MONOMER
   KEGG R00944

20. (3R)-3-Hydroxybutanoyl-CoA hydro-lyase, EC 1.1.1.36, 4.2.1.55
   H2O + crotonoyl-CoA(4-) <-> (R)-3-hydroxybutanoyl-CoA(4-)  (intracellular)
   Genes: MetaCyc_GJA4_1482_MONOMER
   KEGG R03027